One subsystem of EMBL GEMs Lysinibacillus sphaericus LMG 22257, a genome-scale metabolic model of Lysinibacillus sphaericus LMG 22257: 15 reactions and 7 genes.
The model file names no subsystems; reactions are grouped by the subsystem or pathway that their identifiers have in BiGG, VMH, KEGG or MetaCyc, so a group may be only a fragment of its pathway.

- O2 + Catechol => 2-Hydroxymuconate semialdehyde in the cytosol. Catechol 2 3 dioxygenase (EC 1.13.11.2), encoded by WP_075526296.1.
- H2O + NAD+ + 2-Hydroxymuconate semialdehyde => 3 H+ + NADH + 2-Hydroxymuconate in the cytosol. 2 Hydroxymuconate semialdehyde (EC 1.2.1.85), encoded by WP_075529166.1.
- 2-Hydroxymuconate <=> 4-oxalocrotonate in the cytosol. 4 oxalocrotonate tautomerase (EC 5.3.2.6), encoded by WP_075526292.1.
- H+ + 4-oxalocrotonate => CO2 + 2-Oxopent-4-enoate in the cytosol. 4 oxalocrotonate decarboxylase, encoded by WP_075527824.1.
- H+ + NADH + O2 + P-methyltoluene => H2O + NAD+ + 4-methylbenzyl alcohol in the cytosol. Toluene monooxygenase  pWW0 (EC 1.14.13.-), no gene assigned.
- NAD+ + 4-methylbenzyl alcohol => H+ + NADH + P-methylbenzaldehyde in the cytosol. Benzyl alcohol dehydrogenase (EC 1.1.1.90), encoded by WP_075528900.1.
- H2O + NAD+ + P-methylbenzaldehyde => 2 H+ + NADH + P-toluate in the cytosol. Benzaldehyde dehydrogenase (EC 1.2.1.28, 1.2.1.3, 1.2.1.7), no gene assigned.
- H+ + NADH + O2 + P-toluate => NAD+ + Cis-1,2-Dihydroxy-4-methylcyclohexa-3,5-diene-1-carboxylate in the cytosol. Benzoate 1 2 dioxygenase (EC 1.14.12.-), no gene assigned.
- NAD+ + Cis-1,2-Dihydroxy-4-methylcyclohexa-3,5-diene-1-carboxylate => CO2 + NADH + 4-Methylcatechol in the cytosol. 1 2 dihydrodihydroxybenzoate dehydrogenase (EC 1.3.1.67), no gene assigned.
- O2 + 4-Methylcatechol => H+ + 2-Hydroxy-5-methyl-cis,cis-muconic semialdehyde in the cytosol. Catechol 2 3 dioxygenase (EC 1.13.11.2), encoded by WP_075526296.1.
- H2O + NAD+ + 2-Hydroxy-5-methyl-cis,cis-muconic semialdehyde => 2 H+ + NADH + 2-Hydroxy-5-methyl-cis,cis-muconate in the cytosol. 2 Hydroxymuconate semialdehyde (EC 1.2.1.85), encoded by WP_075529166.1.
- 2-Hydroxy-5-methyl-cis,cis-muconate <=> 2-oxo-5-methyl-cis-muconate in the cytosol. 4 oxalocrotonate tautomerase  pXylene (EC 5.3.2.6), encoded by WP_075526292.1.
- H+ + 2-oxo-5-methyl-cis-muconate => CO2 + 2-Hydroxy-cis-hex-2,4-dienoate in the cytosol. 4 oxalocrotonate decarboxylase p xylene (EC 4.1.1.77), encoded by WP_075527824.1.
- H2O + 2-Hydroxy-cis-hex-2,4-dienoate => 4-Hydroxy-2-oxohexanoic acid in the cytosol. 2 oxopent 4 enoate hydratase p xylene (EC 4.2.1.132), encoded by WP_082294920.1.
- 4-Hydroxy-2-oxohexanoic acid => Propanal + Pyruvate in the cytosol. 4-hydroxy-2-oxopentanoate aldolase(p-xylene) (EC 4.1.3.43), encoded by WP_075526293.1.

Genes: WP_075528900.1, WP_075526296.1, WP_075527824.1, WP_075526292.1, WP_075529166.1, WP_075526293.1, WP_082294920.1

Subsystem: Aromatic Compounds Degradation, Toluene Pathway